Transport, extracellular in Staphylococcus aureus M0770 (part 1 of 2)
Subsystem of AGORA2 Staphylococcus aureus M0770, a genome-scale metabolic model of Staphylococcus aureus M0770, version 2.01. It holds 190 reactions and 155 genes.

- 2-Oxobutanoate [extracellular space] + H+ [extracellular space] ⇌ 2-Oxobutanoate [cytosol] + H+ [cytosol]. 2-Oxobutanoate transport via proton symport, reversible, no gene assigned.
- Acetaldehyde [extracellular space] ⇌ Acetaldehyde [cytosol]. Acetaldehyde Reversible Transport, no gene assigned.
- N-acetyl-D-glucosamine [extracellular space] + Phosphoenolpyruvate [cytosol] → N-acetyl-D-glucosamine 6-phosphate(2-) [cytosol] + Pyruvate [cytosol]. N-Acetyl-D-glucosamine transport via PEP:Pyr PTS (EC 2.7.1.69), encoded by (U3E_RS10625 or U3E_RS04450) and (U3E_RS04450 or U3E_RS10625) and U3E_RS14840 and unknown gene.
- N-acetylneuraminate [extracellular space] + ATP [cytosol] + H2O [cytosol] → N-acetylneuraminate [cytosol] + ADP [cytosol] + H+ [cytosol] + phosphate [cytosol]. N-acetylneuraminic acid uptake via ABC transporter, no gene assigned.
- (R)-Acetoin [extracellular space] ⇌ (R)-Acetoin [cytosol]. R acetoin diffusion, no gene assigned.
- Acetate [extracellular space] ⇌ Acetate [cytosol]. acetate transporter, no gene assigned.
- Adenosine [extracellular space] + H+ [extracellular space] ⇌ Adenosine [cytosol] + H+ [cytosol]. Adenosine Transport Cnt3, encoded by U3E_RS11965.
- 2-Oxoglutarate [extracellular space] + H+ [extracellular space] ⇌ 2-Oxoglutarate [cytosol] + H+ [cytosol]. 2-oxoglutarate reversible transport via symport, encoded by U3E_RS09270.
- L-alanyl-L-aspartate [extracellular space] + ATP [cytosol] + H2O [cytosol] → ADP [cytosol] + L-alanyl-L-aspartate [cytosol] + H+ [cytosol] + phosphate [cytosol]. L-alanyl-L-aspartate transport via ABC system, encoded by (U3E_RS14165 or U3E_RS14380 or U3E_RS14400 or U3E_RS14185) or (U3E_RS14410 or U3E_RS14370 or U3E_RS14155 or U3E_RS14195) or (U3E_RS14160 or U3E_RS14395 or U3E_RS14180 or U3E_RS14375) or U3E_RS08150 or (U3E_RS14170 or U3E_RS14175 or U3E_RS14385 or U3E_RS14390 or U3E_RS10485).
- L-alanyl-L-glutamine [extracellular space] + ATP [cytosol] + H2O [cytosol] → ADP [cytosol] + L-alanyl-L-glutamine [cytosol] + H+ [cytosol] + phosphate [cytosol]. L-alanyl-L-glutamine transport via ABC system, encoded by (U3E_RS14380 or U3E_RS14165 or U3E_RS14185 or U3E_RS14400) or (U3E_RS14370 or U3E_RS14155 or U3E_RS14195 or U3E_RS14410) or (U3E_RS14395 or U3E_RS14375 or U3E_RS14180 or U3E_RS14160) or U3E_RS08150 or (U3E_RS14175 or U3E_RS14170 or U3E_RS14385 or U3E_RS14390 or U3E_RS10485).
- L-alanyl-L-glutamate [extracellular space] + ATP [cytosol] + H2O [cytosol] → ADP [cytosol] + L-alanyl-L-glutamate [cytosol] + H+ [cytosol] + phosphate [cytosol]. L-alanyl-L-glutamate transport via ABC system, encoded by (U3E_RS14165 or U3E_RS14380 or U3E_RS14185 or U3E_RS14400) or (U3E_RS14410 or U3E_RS14370 or U3E_RS14155 or U3E_RS14195) or (U3E_RS14395 or U3E_RS14375 or U3E_RS14180 or U3E_RS14160) or U3E_RS08150 or (U3E_RS14390 or U3E_RS10485 or U3E_RS14170 or U3E_RS14175 or U3E_RS14385).
- L-alanylglycine [extracellular space] + ATP [cytosol] + H2O [cytosol] → ADP [cytosol] + L-alanylglycine [cytosol] + H+ [cytosol] + phosphate [cytosol]. L-alanylglycine transport via ABC system, encoded by (U3E_RS14185 or U3E_RS14400 or U3E_RS14380 or U3E_RS14165) or (U3E_RS14410 or U3E_RS14155 or U3E_RS14370 or U3E_RS14195) or (U3E_RS14395 or U3E_RS14375 or U3E_RS14180 or U3E_RS14160) or U3E_RS08150 or (U3E_RS14385 or U3E_RS14170 or U3E_RS14175 or U3E_RS10485 or U3E_RS14390).
- L-alanyl-L-histidine [extracellular space] + ATP [cytosol] + H2O [cytosol] → ADP [cytosol] + L-alanyl-L-histidine [cytosol] + H+ [cytosol] + phosphate [cytosol]. L-alanyl-L-histidine transport via ABC system, encoded by (U3E_RS14165 or U3E_RS14380 or U3E_RS14185 or U3E_RS14400) or (U3E_RS14410 or U3E_RS14195 or U3E_RS14155 or U3E_RS14370) or (U3E_RS14160 or U3E_RS14395 or U3E_RS14375 or U3E_RS14180) or U3E_RS08150 or (U3E_RS14385 or U3E_RS14170 or U3E_RS14175 or U3E_RS10485 or U3E_RS14390).
- L-alanyl-L-leucine [extracellular space] + ATP [cytosol] + H2O [cytosol] → ADP [cytosol] + L-alanyl-L-leucine [cytosol] + H+ [cytosol] + phosphate [cytosol]. L-alanyl-L-leucine transport via ABC system, encoded by (U3E_RS14400 or U3E_RS14185 or U3E_RS14165 or U3E_RS14380) or (U3E_RS14410 or U3E_RS14370 or U3E_RS14155 or U3E_RS14195) or (U3E_RS14395 or U3E_RS14180 or U3E_RS14375 or U3E_RS14160) or U3E_RS08150 or (U3E_RS14390 or U3E_RS10485 or U3E_RS14175 or U3E_RS14170 or U3E_RS14385).
- L-alanine [extracellular space] ⇌ L-alanine [cytosol]. Transport of Alanine via Pat4, encoded by 1158696.3.36.peg or 1158696.3.749.peg.
- L-alanyl-L-threonine [extracellular space] + ATP [cytosol] + H2O [cytosol] → ADP [cytosol] + L-alanyl-L-threonine [cytosol] + H+ [cytosol] + phosphate [cytosol]. L-alanyl-L-threonine transport via ABC system, encoded by (U3E_RS14380 or U3E_RS14165 or U3E_RS14185 or U3E_RS14400) or (U3E_RS14195 or U3E_RS14370 or U3E_RS14155 or U3E_RS14410) or (U3E_RS14160 or U3E_RS14375 or U3E_RS14180 or U3E_RS14395) or U3E_RS08150 or (U3E_RS14385 or U3E_RS14175 or U3E_RS14170 or U3E_RS10485 or U3E_RS14390).
- L-alanine [extracellular space] + H+ [extracellular space] → L-alanine [cytosol] + H+ [cytosol]. L-alanine transport in via proton symport, encoded by U3E_RS16280.
- L-alanine [extracellular space] + Sodium [extracellular space] → L-alanine [cytosol] + Sodium [cytosol]. Alanine-Sodium Symporter, encoded by U3E_RS14495.
- Arbutin [extracellular space] + Phosphoenolpyruvate [cytosol] → Arbutin 6-phosphate [cytosol] + Pyruvate [cytosol]. arbutin transport via PEP:Pyr PTS, encoded by unknown genes and U3E_RS14840 and unknown gene.
- L-arabinose [extracellular space] + ATP [cytosol] + H2O [cytosol] → ADP [cytosol] + L-arabinose [cytosol] + H+ [cytosol] + phosphate [cytosol]. L-arabinose transport via ABC system (EC 3.6.3.17), encoded by U3E_RS10370.
- L-arginine [extracellular space] + ATP [cytosol] + H2O [cytosol] → ADP [cytosol] + L-arginine [cytosol] + H+ [cytosol] + phosphate [cytosol]. L-arginine transport via ABC system (EC 3.6.3.21), encoded by 1158696.3.192_30.peg.
- L-arginine [extracellular space] + Ornithine [cytosol] ⇌ L-arginine [cytosol] + Ornithine [extracellular space]. Y+Lat2 Utilized Transport, encoded by 1158696.3.1082.peg or 1158696.3.2191.peg or 1158696.3.940.peg.
- Arsenobetaine [extracellular space] + ATP [cytosol] + H2O [cytosol] → ADP [cytosol] + Arsenobetaine [cytosol] + H+ [cytosol] + phosphate [cytosol]. arsenobetaine transport in via ABC system, encoded by unknown genes and U3E_RS12955.
- Arsenobetaine [extracellular space] + H+ [extracellular space] ⇌ Arsenobetaine [cytosol] + H+ [cytosol]. arsenobetaine transport in via proton symport, encoded by U3E_RS06790 or U3E_RS16245.
- arsenite [extracellular space] ⇌ arsenite [cytosol]. arsenite transport via diffusion, encoded by U3E_RS04675.
- arsenate [extracellular space] ⇌ arsenate [cytosol]. Arsenate transport via permease, encoded by U3E_RS04675.
- L-aspartate [extracellular space] + H+ [extracellular space] ⇌ L-aspartate [cytosol] + H+ [cytosol]. L-aspartate reversible transport via proton symport, encoded by U3E_RS07740.
- ATP [cytosol] + Biotin [extracellular space] + H2O [cytosol] → ADP [cytosol] + Biotin [cytosol] + H+ [cytosol] + phosphate [cytosol]. Biotin transport via ABC system, no gene assigned.
- Benzamide [extracellular space] + H+ [extracellular space] ⇌ Benzamide [cytosol] + H+ [cytosol]. Benzamide transport via proton symport, no gene assigned.
- benzoate [cytosol] → benzoate [extracellular space]. beta-glucuronidase reaction product export Benzoate, no gene assigned.
- calcium(2+) [extracellular space] + H+ [cytosol] → calcium(2+) [cytosol] + H+ [extracellular space]. Calcium transport via proton antiport, irreversible, no gene assigned.
- ATP [cytosol] + Cadmium [cytosol] + H2O [cytosol] → ADP [cytosol] + Cadmium [extracellular space] + H+ [cytosol] + phosphate [cytosol]. cadmium transport out via ABC system (EC 3.6.3.3, 3.6.3.46), encoded by U3E_RS08590.
- ATP [cytosol] + L-cysteinylglycine [extracellular space] + H2O [cytosol] → ADP [cytosol] + L-cysteinylglycine [cytosol] + H+ [cytosol] + phosphate [cytosol]. L-cysteinylglycine transport via ABC system, encoded by (U3E_RS14185 or U3E_RS14400 or U3E_RS14165 or U3E_RS14380) or (U3E_RS14410 or U3E_RS14370 or U3E_RS14155 or U3E_RS14195) or (U3E_RS14395 or U3E_RS14180 or U3E_RS14375 or U3E_RS14160) or U3E_RS08150 or (U3E_RS14385 or U3E_RS14175 or U3E_RS14170 or U3E_RS10485 or U3E_RS14390).
- ATP [cytosol] + Choline [extracellular space] + H2O [cytosol] → ADP [cytosol] + Choline [cytosol] + H+ [cytosol] + phosphate [cytosol]. choline transport via ABC system, encoded by (U3E_RS08050 and U3E_RS08055 and U3E_RS08060 and U3E_RS08045) or U3E_RS12960.
- Choline [extracellular space] + H+ [extracellular space] ⇌ Choline [cytosol] + H+ [cytosol]. choline transport via proton symport, reversible, encoded by U3E_RS08870.
- ATP [cytosol] + Choline sulfate [extracellular space] + H2O [cytosol] → ADP [cytosol] + Choline sulfate [cytosol] + H+ [cytosol] + phosphate [cytosol]. Choline ABC transport, encoded by U3E_RS08045 and U3E_RS08060 and U3E_RS08050 and U3E_RS08055.
- CO2 [extracellular space] ⇌ CO2 [cytosol]. CO2 Transporter via Diffusion, no gene assigned.
- Co2+ [cytosol] ⇌ Co2+ [extracellular space]. cobalt transport in/out via permease (no H+), encoded by U3E_RS07560 or U3E_RS07710.
- ATP [cytosol] + L-Carnitine [extracellular space] + H2O [cytosol] → ADP [cytosol] + L-Carnitine [cytosol] + H+ [cytosol] + phosphate [cytosol]. L-carnitine transport via ABC system, encoded by U3E_RS08045 and U3E_RS08060 and U3E_RS08050 and U3E_RS08055.
- ATP [cytosol] + crotonobetaine [extracellular space] + H2O [cytosol] → ADP [cytosol] + crotonobetaine [cytosol] + H+ [cytosol] + phosphate [cytosol]. Crotono-betaine ABC transport, encoded by U3E_RS12955 and unknown genes.
- ATP [cytosol] + L-cysteine [extracellular space] + H2O [cytosol] → ADP [cytosol] + L-cysteine [cytosol] + H+ [cytosol] + phosphate [cytosol]. L-cysteine transport via ABC system (EC 3.6.3.21), encoded by U3E_RS07890.
- Cytidine [extracellular space] + H+ [extracellular space] → Cytidine [cytosol] + H+ [cytosol]. cytidine transport in via proton symport, encoded by U3E_RS11965.
- Cytidine [extracellular space] + Sodium [extracellular space] → Cytidine [cytosol] + Sodium [cytosol]. Cytidine Transport in via Sodium Symport, encoded by U3E_RS11005.
- Diacetyl [cytosol] + H+ [extracellular space] → Diacetyl [extracellular space] + H+ [cytosol]. diacetyl transport out via proton antiport, no gene assigned.
- 2-deoxyadenosine [extracellular space] + H+ [extracellular space] ⇌ 2-deoxyadenosine [cytosol] + H+ [cytosol]. deoxyadenosine transport in via proton symport reversible, encoded by unknown gene and U3E_RS11965.
- D-alanine [extracellular space] + H+ [extracellular space] ⇌ D-alanine [cytosol] + H+ [cytosol]. D-Alanine Transport via Proton Symport, encoded by (U3E_RS04305 or U3E_RS08010) or U3E_RS16280 or ((U3E_RS08010 or U3E_RS04305) and unknown gene).
- Deoxycytidine [extracellular space] + H+ [extracellular space] ⇌ Deoxycytidine [cytosol] + H+ [cytosol]. deoxycytidine transport in via proton symport reversible, encoded by U3E_RS11965.
- ATP [cytosol] + Gemcitabine [extracellular space] + H2O [cytosol] → ADP [cytosol] + Gemcitabine [cytosol] + H+ [cytosol] + phosphate [cytosol]. Gemcitabine (2,2-difluorodeoxycytidine) Purine nucleoside ABC transporter, no gene assigned.
- 2,2-Difluorodeoxyuridine [cytosol] → 2,2-Difluorodeoxyuridine [extracellular space]. 2,2-Difluorodeoxyuridine export, no gene assigned.
- Deoxyguanosine [extracellular space] + H+ [extracellular space] → Deoxyguanosine [cytosol] + H+ [cytosol]. deoxyguanosine transport in via proton symport, encoded by U3E_RS11965.
- Deoxyinosine [extracellular space] + H+ [extracellular space] → Deoxyinosine [cytosol] + H+ [cytosol]. deoxyinosine transport in via proton symport, encoded by U3E_RS11965.
- ATP [cytosol] + 2-deoxy-D-ribose [extracellular space] + H2O [cytosol] → ADP [cytosol] + 2-deoxy-D-ribose [cytosol] + H+ [cytosol] + phosphate [cytosol]. Deoxyribose transport via ABC system, encoded by unknown gene and U3E_RS10645 and unknown genes.
- H+ [extracellular space] + D-serine [extracellular space] ⇌ H+ [cytosol] + D-serine [cytosol]. d_Serine transport via proton symport, encoded by U3E_RS04305 or U3E_RS08010.
- Deoxyuridine [extracellular space] + H+ [extracellular space] → Deoxyuridine [cytosol] + H+ [cytosol]. deoxyuridine transport in via proton symport, encoded by U3E_RS11965.
- H+ [extracellular space] + D-lactate [extracellular space] ⇌ H+ [cytosol] + D-lactate [cytosol]. D-Lactate Transport via Proton Symport, no gene assigned.
- Ethanol [extracellular space] + H+ [extracellular space] ⇌ Ethanol [cytosol] + H+ [cytosol]. ethanol reversible transport via proton symport, no gene assigned.
- L-Fucose 1-phosphate [extracellular space] + 2 phosphate [cytosol] ⇌ L-Fucose 1-phosphate [cytosol] + 2 phosphate [extracellular space]. Fucose 1-phosphate transport via phosphate antiport, encoded by U3E_RS10410.
- ATP [cytosol] + Fe2+ [extracellular space] + H2O [cytosol] → ADP [cytosol] + Fe2+ [cytosol] + H+ [cytosol] + phosphate [cytosol]. iron (II) transport via ABC system, encoded by U3E_RS08715 or U3E_RS08555.
- ATP [cytosol] + Fe3+ [extracellular space] + H2O [cytosol] → ADP [cytosol] + Fe3+ [cytosol] + H+ [cytosol] + phosphate [cytosol]. iron (III) transport via ABC system (EC 3.6.3.30), no gene assigned.
- Fe3+ [extracellular space] → Fe3+ [cytosol]. iron III transport, encoded by U3E_RS11150 and U3E_RS11155.
- ATP [cytosol] + Ferrichrome [extracellular space] + H2O [cytosol] → ADP [cytosol] + Ferrichrome [cytosol] + H+ [cytosol] + phosphate [cytosol]. Ferrichrome transport via ABC module, encoded by (U3E_RS13025 and (U3E_RS13010 or U3E_RS13015) and U3E_RS13020) or (unknown gene and U3E_RS12590 and unknown genes or (U3E_RS06740 and U3E_RS06745) or (U3E_RS09885 or U3E_RS06750 or U3E_RS14615).
- ATP [cytosol] + 2 Citrate [extracellular space] + Fe3+ [extracellular space] + H2O [cytosol] → ADP [cytosol] + 2 Citrate [cytosol] + Fe3+ [cytosol] + H+ [cytosol] + phosphate [cytosol]. iron (III) dicitrate transport via ABC system, encoded by U3E_RS12405.
- ATP [cytosol] + Folate [cytosol] + H2O [cytosol] → ADP [cytosol] + Folate [extracellular space] + H+ [cytosol] + phosphate [cytosol]. Folate Transport by ABCa11, encoded by 1158696.3.534_27.peg or 1158696.3.535_27.peg.
- Formate [extracellular space] + H+ [extracellular space] ⇌ Formate [cytosol] + H+ [cytosol]. formate transport in via proton symport, encoded by U3E_RS10970 or U3E_RS07835.
- D-Fructose [extracellular space] + Phosphoenolpyruvate [cytosol] → D-Fructose 1-phosphate [cytosol] + Pyruvate [cytosol]. D-fructose transport via PEP:Pyr PTS, encoded by U3E_RS12850 and U3E_RS12850 and U3E_RS14840 and U3E_RS12850 and unknown gene.
- D-Glucose 6-phosphate [extracellular space] + 2 phosphate [cytosol] → D-Glucose 6-phosphate [cytosol] + 2 phosphate [extracellular space]. Glucose-6-phosphate transport via phosphate antiport, encoded by U3E_RS10410.
- galactitol [extracellular space] + Phosphoenolpyruvate [cytosol] → Galactitol 1-phosphate [cytosol] + Pyruvate [cytosol]. Galactitol transport via PEP:Pyr PTS, encoded by U3E_RS10535 and U3E_RS14840 and U3E_RS10530 and unknown gene and U3E_RS10525.
- ATP [cytosol] + D-Galactose [extracellular space] + H2O [cytosol] → ADP [cytosol] + D-Galactose [cytosol] + H+ [cytosol] + phosphate [cytosol]. D-galactose transport via ABC system (EC 3.6.3.17), no gene assigned.
- D-Glucosamine [extracellular space] + Phosphoenolpyruvate [cytosol] → D-Glucosamine 6-phosphate [cytosol] + Pyruvate [cytosol]. D-glucosamine transport via PEP:Pyr PTS, encoded by U3E_RS14840 and unknown gene.
- ATP [cytosol] + gamma-butyrobetaine [extracellular space] + H2O [cytosol] → ADP [cytosol] + gamma-butyrobetaine [cytosol] + H+ [cytosol] + phosphate [cytosol]. gbbtn[c] ABC transport, encoded by U3E_RS12955 and unknown genes.
- D-gluconate [extracellular space] + H+ [extracellular space] ⇌ D-gluconate [cytosol] + H+ [cytosol]. D-gluconate transport via proton symport, reversible, encoded by U3E_RS08325.
- ATP [cytosol] + D-glucose [extracellular space] + H2O [cytosol] → ADP [cytosol] + D-glucose [cytosol] + H+ [cytosol] + phosphate [cytosol]. D-glucose transport via ABC system (EC 3.6.3.17), encoded by U3E_RS10370.
- D-glucose [extracellular space] + Phosphoenolpyruvate [cytosol] → D-Glucose 6-phosphate [cytosol] + Pyruvate [cytosol]. D-glucose transport via PEP:Pyr PTS, encoded by ((U3E_RS16600 or U3E_RS08495 or U3E_RS10250) and (U3E_RS08495 or U3E_RS10250) and (U3E_RS10250 or U3E_RS08495)) or ((U3E_RS16600 or U3E_RS10250 or U3E_RS08495) and (U3E_RS10250 or U3E_RS08495) and U3E_RS14840 and (U3E_RS08495 or U3E_RS10250) and unknown gene) or (U3E_RS10510 and U3E_RS10510).
- ATP [cytosol] + L-glutamine [extracellular space] + H2O [cytosol] → ADP [cytosol] + L-glutamine [cytosol] + H+ [cytosol] + phosphate [cytosol]. L-glutamine transport via ABC system (EC 3.6.3.21), encoded by 1158696.3.191_24.peg.
- ATP [cytosol] + L-glutamate [extracellular space] + H2O [cytosol] → ADP [cytosol] + L-glutamate [cytosol] + H+ [cytosol] + phosphate [cytosol]. L-glutamate transport via ABC system (EC 3.6.3.21), encoded by U3E_RS05120.
- L-glutamate [extracellular space] + H+ [extracellular space] ⇌ L-glutamate [cytosol] + H+ [cytosol]. L-glutamate transport via proton symport, reversible, encoded by U3E_RS07740.
- ATP [cytosol] + Glycyl-L-asparagine [extracellular space] + H2O [cytosol] → ADP [cytosol] + Glycyl-L-asparagine [cytosol] + H+ [cytosol] + phosphate [cytosol]. Glycyl-L-asparagine transport via ABC system, encoded by (U3E_RS14380 or U3E_RS14165 or U3E_RS14400 or U3E_RS14185) or (U3E_RS14410 or U3E_RS14155 or U3E_RS14370 or U3E_RS14195) or (U3E_RS14160 or U3E_RS14375 or U3E_RS14180 or U3E_RS14395) or U3E_RS08150 or (U3E_RS14170 or U3E_RS14175 or U3E_RS14385 or U3E_RS14390 or U3E_RS10485).
- ATP [cytosol] + Glycyl-L-aspartate [extracellular space] + H2O [cytosol] → ADP [cytosol] + Glycyl-L-aspartate [cytosol] + H+ [cytosol] + phosphate [cytosol]. Glycyl-L-aspartate transport via ABC system, encoded by (U3E_RS14380 or U3E_RS14165 or U3E_RS14185 or U3E_RS14400) or (U3E_RS14410 or U3E_RS14155 or U3E_RS14370 or U3E_RS14195) or (U3E_RS14395 or U3E_RS14375 or U3E_RS14180 or U3E_RS14160) or U3E_RS08150 or (U3E_RS14385 or U3E_RS14175 or U3E_RS14170 or U3E_RS10485 or U3E_RS14390).
- ATP [cytosol] + glycine betaine [extracellular space] + H2O [cytosol] → ADP [cytosol] + glycine betaine [cytosol] + H+ [cytosol] + phosphate [cytosol]. Glycine betaine transport via ABC system, encoded by (U3E_RS12955 and unknown genes or U3E_RS12955.
- glycine betaine [extracellular space] + H+ [extracellular space] ⇌ glycine betaine [cytosol] + H+ [cytosol]. Glycine betaine transport via proton symport, reversible, encoded by U3E_RS06790 or U3E_RS16245.
- Glycerol 3-phosphate [extracellular space] + H+ [extracellular space] → Glycerol 3-phosphate [cytosol] + H+ [cytosol]. glycerol-3-phosphate transport in via proton symport irreversible, encoded by U3E_RS11120.
- ATP [cytosol] + Gly-Cys [extracellular space] + H2O [cytosol] → ADP [cytosol] + Gly-Cys [cytosol] + H+ [cytosol] + phosphate [cytosol]. Gly-Cys ABC transporter, encoded by (U3E_RS14400 or U3E_RS14185 or U3E_RS14380 or U3E_RS14165) or (U3E_RS14370 or U3E_RS14155 or U3E_RS14195 or U3E_RS14410) or (U3E_RS14160 or U3E_RS14180 or U3E_RS14375 or U3E_RS14395) or U3E_RS08150 or (U3E_RS10485 or U3E_RS14390 or U3E_RS14385 or U3E_RS14175 or U3E_RS14170).
- Glycerol [cytosol] ⇌ Glycerol [extracellular space]. Glycerol Transport via Channel, encoded by U3E_RS15990.
- ATP [cytosol] + Glycyl-L-glutamine [extracellular space] + H2O [cytosol] → ADP [cytosol] + Glycyl-L-glutamine [cytosol] + H+ [cytosol] + phosphate [cytosol]. Glycyl-L-glutamine transport via ABC system, encoded by (U3E_RS14380 or U3E_RS14165 or U3E_RS14400 or U3E_RS14185) or (U3E_RS14195 or U3E_RS14155 or U3E_RS14370 or U3E_RS14410) or (U3E_RS14395 or U3E_RS14180 or U3E_RS14375 or U3E_RS14160) or U3E_RS08150 or (U3E_RS14390 or U3E_RS10485 or U3E_RS14175 or U3E_RS14170 or U3E_RS14385).
- ATP [cytosol] + Glycyl-L-glutamate [extracellular space] + H2O [cytosol] → ADP [cytosol] + Glycyl-L-glutamate [cytosol] + H+ [cytosol] + phosphate [cytosol]. Glycyl-L-glutamate transport via ABC system, encoded by (U3E_RS14380 or U3E_RS14165 or U3E_RS14400 or U3E_RS14185) or (U3E_RS14410 or U3E_RS14195 or U3E_RS14155 or U3E_RS14370) or (U3E_RS14160 or U3E_RS14395 or U3E_RS14180 or U3E_RS14375) or U3E_RS08150 or (U3E_RS14385 or U3E_RS14170 or U3E_RS14175 or U3E_RS10485 or U3E_RS14390).
- Glycylleucine [extracellular space] + H+ [extracellular space] → Glycylleucine [cytosol] + H+ [cytosol]. Transport of Glycylleucine by the Apical Pept1 Amino Acid Transporters, encoded by (U3E_RS14165 or U3E_RS14380 or U3E_RS14185 or U3E_RS14400) or (U3E_RS14410 or U3E_RS14195 or U3E_RS14155 or U3E_RS14370) or (U3E_RS14160 or U3E_RS14395 or U3E_RS14375 or U3E_RS14180) or U3E_RS08150 or (U3E_RS14385 or U3E_RS14170 or U3E_RS14175 or U3E_RS10485 or U3E_RS14390).
- ATP [cytosol] + Glycyl-L-methionine [extracellular space] + H2O [cytosol] → ADP [cytosol] + Glycyl-L-methionine [cytosol] + H+ [cytosol] + phosphate [cytosol]. Glycyl-L-methionine transport via ABC system, encoded by (U3E_RS14185 or U3E_RS14400 or U3E_RS14165 or U3E_RS14380) or (U3E_RS14370 or U3E_RS14155 or U3E_RS14195 or U3E_RS14410) or (U3E_RS14160 or U3E_RS14395 or U3E_RS14375 or U3E_RS14180) or U3E_RS08150 or (U3E_RS14175 or U3E_RS14170 or U3E_RS14385 or U3E_RS14390 or U3E_RS10485).